TCA cycle III (animals) in an organism or community that the file does not name
Subsystem of output_orthofinder_from_HS (PaulineGHG/aucomana), a genome-scale metabolic model of an organism or community that the file does not name. It holds 8 reactions and 19 genes.

- 2-oxoglutarate + CoA + NAD+ => succinyl-CoA + CO2 + NADH in the cytosol. 2-oxoglutarate dehydrogenase complex, encoded by (EC042_4104 and EC042_0115) or (EC042_0744).
- succinate + CoA + ATP <=> succinyl-CoA + ADP + phosphate in the cytosol. succinate-CoA ligase, encoded by (EC042_0746) or (EC042_0745).
- (S)-malate <=> H2O + fumarate in the cytosol. fumarate hydratase, encoded by (EC042_1779) or (EC042_4487) or (EC042_1780).
- (S)-malate + NAD+ <=> oxaloacetate + NADH + H+ in the cytosol. malate/L-lactate dehydrogenase, encoded by (EC042_1612) or (EC042_3521) or (EC042_0891).
- acetyl-CoA + H2O + oxaloacetate => citrate + CoA + H+ in the cytosol. citrate (Si)-synthase, encoded by EC042_0737.
- citrate <=> cis-aconitate + H2O in the cytosol. aconitate hydratase 1, encoded by (EC042_0117) or (EC042_1401).
- cis-aconitate + H2O <=> D-threo-isocitrate in the cytosol. cis-aconitate hydratase, encoded by (EC042_0117) or (EC042_1401).
- a ubiquinone + succinate => an ubiquinol + fumarate in the cytosol. succinate dehydrogenase, encoded by (EC042_0739) or (EC042_0742) or (EC042_0741) or (EC042_4630) or (EC042_4629).